One subsystem of 525897.5 (emmamglass/ProbioticsAndWomensHealth), a genome-scale metabolic model of Desulfomicrobium baculatum DSM 4028: 38 reactions.
The model file names no subsystems; reactions are grouped by the subsystem or pathway that their identifiers have in BiGG, VMH, KEGG or MetaCyc, so a group may be only a fragment of its pathway.

reaction | equation | compartment | EC | gene rule | PMID
deoxycytidine transport via diffusion (extracellular to periplasm) | Deoxycytidine [extracellular] <-> Deoxycytidine [cytosol] | several | - | - | -
adenosine transport via diffusion (extracellular to periplasm) | Adenosine [extracellular] <-> Adenosine [cytosol] | several | - | - | -
TRANS-RXN0-240.cp | BIOT [extracellular] <-> BIOT [cytosol] | several | - | - | -
Vitamin B6 Transport (Plasma Membrane) | Pyridoxol [extracellular] <-> Pyridoxol [cytosol] | several | - | - | -
Light_rxn_1 | 2 NADPH [cytosol] + O2 [cytosol] + 14 H+ [cytosol] -> 2 H2O [extracellular] + 12 H+ [extracellular] + 2 NADP [cytosol] | several | - | - | -
Trans-Rxnbwi-115362.Ce.Maizeexp.Val_Val | L-Valine [extracellular] <-> L-Valine [cytosol] | several | - | - | -
magnesium transport in/out via permease (no H+) | Mg [extracellular] <-> Mg [cytosol] | several | 1.A.35.-.- | - | -
Trithionate Reductase | Ubiquinol-8 [extracellular] + Trithionate [extracellular] <-> Sulfite [cytosol] + H2S2O3 [cytosol] + Ubiquinone-8 [cytosol] | several | - | - | -
manganese transport in via permease (no H+) | Mn2+ [extracellular] <-> Mn2+ [cytosol] | several | - | - | -
calcium (Ca+2) transport via diffusion (extracellular to periplasm) | Ca2+ [extracellular] <-> Ca2+ [cytosol] | several | - | - | -
Cotransport of L-leucine and H+ | 2 L-Leucine [extracellular] + 2 H+ [extracellular] <-> 2 H+ [cytosol] + 2 L-Leucine [cytosol] | several | - | - | -
L-proline transport via diffusion (extracellular to periplasm) | L-Proline [extracellular] <-> L-Proline [cytosol] | several | - | - | -
Folate Transport (Plasma Membrane) | Folate [extracellular] <-> Folate [cytosol] | several | - | - | -
Cotransport of L-phenylalanine and H+ | 2 L-Phenylalanine [extracellular] + 2 H+ [extracellular] <-> 2 L-Phenylalanine [cytosol] + 2 H+ [cytosol] | several | - | - | -
tryptophan uptake | L-Tryptophan [extracellular] <-> L-Tryptophan [cytosol] | several | - | - | -
L-tyrosine transport via diffusion (extracellular to periplasm) | L-Tyrosine [extracellular] <-> L-Tyrosine [cytosol] | several | - | - | -
cobalt (Co+2) transport via diffusion (extracellular to periplasm) | Co2+ [extracellular] <-> Co2+ [cytosol] | several | - | - | -
Chloride/Proton Antiport | 2 Cl- [extracellular] + H+ [extracellular] <-> H+ [cytosol] + 2 Cl- [cytosol] | several | - | - | -
nitrite Reductase (Ubiquinole-8, periplasm) | H+ [extracellular] + Nitrite [extracellular] + 3 Ubiquinol-8 [extracellular] -> 2 H2O [cytosol] + NH3 [cytosol] + 3 Ubiquinone-8 [cytosol] | several | - | - | -
Potassium uptake | K+ [extracellular] <-> K+ [cytosol] | several | 1.A.1.-.- | - | -
Light_rxn_2 | 3 Phosphate [extracellular] + 3 ADP [cytosol] + 14 H+ [extracellular] <-> 3 H2O [cytosol] + 3 ATP [cytosol] + 11 H+ [cytosol] | several | - | - | -
Pantothenate transport via diffusion (extracellular to periplasm) | PAN [extracellular] <-> PAN [cytosol] | several | - | - | -
Nonpolar-Amino-Acid-Transporting Atpase | L-Proline [extracellular] + H2O [extracellular] + ATP [cytosol] -> ADP [cytosol] + Phosphate [cytosol] + H+ [cytosol] + L-Proline [cytosol] | several | 3.6.3.22 | - | -
Thiamine Transporter | Thiamin [extracellular] + H+ [extracellular] <-> H+ [cytosol] + Thiamin [cytosol] | several | - | - | -
Riboflavin Transport In Via Proton Symport | Riboflavin [extracellular] + H+ [extracellular] <-> H+ [cytosol] + Riboflavin [cytosol] | several | - | - | -
Cotransport of L-methionine and H+ | 2 L-Methionine [extracellular] + 2 H+ [extracellular] <-> 2 L-Methionine [cytosol] + 2 H+ [cytosol] | several | - | - | -
Cotransport of L-alanine and H+ | 2 L-Alanine [extracellular] + 2 H+ [extracellular] <-> 2 L-Alanine [cytosol] + 2 H+ [cytosol] | several | - | - | -
Cotransport of L-cysteine and H+ | 2 H+ [extracellular] + 2 L-Cysteine [extracellular] <-> 2 H+ [cytosol] + 2 L-Cysteine [cytosol] | several | - | - | -
Cotransport of L-glycine and H+ | 2 Glycine [extracellular] + 2 H+ [extracellular] <-> 2 Glycine [cytosol] + 2 H+ [cytosol] | several | - | - | -
Trans-Rxnbwi-115362.Ce.Maizeexp.Asn_Asn | L-Asparagine [extracellular] <-> L-Asparagine [cytosol] | several | - | - | -
Cotransport of L-histidine and H+ | 2 H+ [extracellular] + 2 L-Histidine [extracellular] <-> 2 H+ [cytosol] + 2 L-Histidine [cytosol] | several | - | - | -
sodium independent glutamine/arginine exchange | L-Arginine [extracellular] + L-Glutamine [extracellular] <-> L-Arginine [cytosol] + L-Glutamine [cytosol] | several | - | - | -
Trans-Rxnbwi-115637.Ce.Maizeexp.Ile_Ile | H+ [extracellular] + L-Isoleucine [extracellular] <-> H+ [cytosol] + L-Isoleucine [cytosol] | several | - | - | -
Trans-Rxnbwi-115637.Ce.Maizeexp.Thr_Thr | H+ [extracellular] + L-Threonine [extracellular] <-> H+ [cytosol] + L-Threonine [cytosol] | several | - | - | -
L-lysine transport via diffusion (extracellular to periplasm) | L-Lysine [extracellular] <-> L-Lysine [cytosol] | several | - | - | -
aspartate-glutamate peroxisomal shuttle | L-Glutamate [extracellular] + L-Aspartate [extracellular] <-> L-Glutamate [cytosol] + L-Aspartate [cytosol] | several | - | - | -
Cotransport of L-serine and H+ | 2 L-Serine [extracellular] + 2 H+ [extracellular] <-> 2 L-Serine [cytosol] + 2 H+ [cytosol] | several | - | - | -
Nitrogen exchange, diffusion | N2 [extracellular] <-> N2 [cytosol] | several | - | - | -

Subsystem: Transport